Cardiolipin Biosynthesis CL(a-15:0/i-15:0/19:0/i-21:0) (PW535413)

Organism: Mus musculus
Category: Metabolic
Propagated by homology from PW411485

Reactions among these elements
1. Dihydroxyacetone phosphate + NADH => Glycerol 3-phosphate + NAD; catalysed by Glycerol-3-phosphate dehydrogenase [NAD(+)], cytoplasmic (Gpd1)

Proteins
Glycerol-3-phosphate dehydrogenase [NAD(+)], cytoplasmic (Gpd1, P13707); Glycerol-3-phosphate dehydrogenase [NAD(+)], cytoplasmic (Gpd1, Q5DTS5); 1-Acyl-sn-glycerol-3-phosphate acyltransferase epsilon (Agpat5, Q9D1E8); 1-acyl-sn-glycerol-3-phosphate acyltransferase epsilon (Agpat5, Q8CGN6); Phosphatidate cytidylyltransferase 2 (Cds2, Q99L43); Phosphatidate cytidylyltransferase 2 (Cds2, Q6NSU1); CDP-diacylglycerol--glycerol-3-phosphate 3-phosphatidyltransferase, mitochondrial (Pgs1, Q8BHF7); CDP-diacylglycerol--glycerol-3-phosphate 3-phosphatidyltransferase, mitochondrial (Pgs1, Q8R4R7); Phosphatidylglycerophosphatase and protein-tyrosine phosphatase 1 (Ptpmt1, Q66GT5); Phosphatidylglycerophosphatase and protein-tyrosine phosphatase 1 (Ptpmt1, Q9D622); Glycerol-3-phosphate acyltransferase; Cardiolipin synthase

Genes in the diagram
Gpam, Crls1

Metabolites
Anteisopentadecanoyl-CoA; CDP-DG(a-15:0/i-15:0); Coenzyme A; Cytidine monophosphate; Cytidine triphosphate; Dihydroxyacetone phosphate; Glycerol 3-phosphate; Hydrogen Ion; Isopentadecanoyl-CoA; NAD; NADH; PG(16:0/16:0); Phosphate; Pyrophosphate; Water

Summary
Cardiolipin (CL) is an important component of the inner mitochondrial membrane where it constitutes about 20% of the total lipid composition. It is essential for the optimal function of numerous enzymes that are involved in mitochondrial energy metabolism (Wikipedia). Cardiolipin biosynthesis occurs mainly in the mitochondria, but there also exists an alternative synthesis route for CDP-diacylglycerol that takes place in the endoplasmic reticulum. This second route may supplement this pathway. All membrane-localized enzymes are coloured dark green in the image. First, dihydroxyacetone phosphate (or glycerone phosphate) from glycolysis is used by the cytosolic enzyme glycerol-3-phosphate dehydrogenase [NAD(+)] to synthesize sn-glycerol 3-phosphate. Second, the mitochondrial outer membrane enzyme glycerol-3-phosphate acyltransferase esterifies an acyl-group to the sn-1 position of sn-glycerol 3-phosphate to form 1-acyl-sn-glycerol 3-phosphate (lysophosphatidic acid or LPA). Third, the enzyme 1-acyl-sn-glycerol-3-phosphate acyltransferase converts LPA into phosphatidic acid (PA or 1,2-diacyl-sn-glycerol 3-phosphate) by esterifying an acyl-group to the sn-2 position of the glycerol backbone. PA is then transferred to the inner mitochondrial membrane to continue cardiolipin synthesis. Fourth, magnesium-dependent phosphatidate cytidylyltransferase catalyzes the conversion of PA into CDP-diacylglycerol. Fifth, CDP-diacylglycerol--glycerol-3-phosphate 3-phosphatidyltransferase synthesizes phosphatidylglycerophosphate (PGP). Sixth, phosphatidylglycerophosphatase and protein-tyrosine phosphatase dephosphorylates PGP to form phosphatidylglycerol (PG). Last, cardiolipin synthase catalyzes the synthesis of cardiolipin by transferring a phosphatidyl group from a second CDP-diacylglycerol to PG. It requires a divalent metal cation cofactor.